Pathway: 2-Oxocarboxylic acid metabolism - Oceanicoccus sagamiensis
KEGG pathway osg01210
Organism: Oceanicoccus sagamiensis (Prokaryotes > Bacteria > other Gammaproteobacteria > Oceanicoccus)
The steps and any description are KEGG's general ones. This genome's genes are matched to them by orthology.
Class: Pathway map

2-Oxocarboxylic acids, also called 2-oxo acids and alpha-keto acids, are the most elementary set of metabolites that includes pyruvate (2-oxopropanoate), 2-oxobutanoate, oxaloacetate (2-oxosuccinate) and 2-oxoglutarate. This diagram illustrates the architecture of chain extension and modification reaction modules for 2-oxocarboxylic acids. The chain extension module RM001 is a tricarboxylic pathway where acetyl-CoA derived carbon is used to extend the chain length by one. The chain modification modules RM002 (including RM032) and RM033, together with a reductive amination step (RC00006 or RC00036), generate basic and branched-chain amino acids, respectively. The modification module RM030 is used in the biosynthesis of glucosinolates, a class of plant secondary metabolites, for conversion to oxime followed by addition of thio-glucose moiety. Furthermore, the chain extension from 2-oxoadipate to 2-oxosuberate is followed by coenzyme B biosynthesis in methonogenic archaea.

Valine/isoleucine biosynthesis, pyruvate => valine / 2-oxobutanoate => isoleucine (module M00019, complete in this genome)
1) Pyruvate => (S)-2-Acetolactate. (S)-2-Acetolactate + CO2 <=> 2 Pyruvate (R00226, EC 2.2.1.6). Catalysed by acetolactate synthase I/II/III large subunit: BST96_01065, BST96_04355, BST96_19795; acetolactate synthase I/III small subunit: BST96_01060.
2) (S)-2-Acetolactate <=> 3-Hydroxy-3-methyl-2-oxobutanoic acid (R05071, EC 1.1.1.86). Catalysed by ketol-acid reductoisomerase: BST96_01050.
3) 3-Hydroxy-3-methyl-2-oxobutanoic acid => (R)-2,3-Dihydroxy-3-methylbutanoate. (R)-2,3-Dihydroxy-3-methylbutanoate + NADP+ <=> 3-Hydroxy-3-methyl-2-oxobutanoic acid + NADPH + H+ (R04440, EC 1.1.1.86). Catalysed by ketol-acid reductoisomerase: BST96_01050.
  Alternative to steps 2-3: (S)-2-Acetolactate => (R)-2,3-Dihydroxy-3-methylbutanoate. (R)-2,3-Dihydroxy-3-methylbutanoate + NADP+ <=> (S)-2-Acetolactate + NADPH + H+ (R04439, EC 1.1.1.86). Catalysed by ketol-acid reductoisomerase: BST96_01050.
4) (R)-2,3-Dihydroxy-3-methylbutanoate => 3-Methyl-2-oxobutanoic acid. (R)-2,3-Dihydroxy-3-methylbutanoate <=> 3-Methyl-2-oxobutanoic acid + H2O (R04441, EC 4.2.1.9). Catalysed by dihydroxy-acid dehydratase: BST96_05795.
5) 3-Methyl-2-oxobutanoic acid <=> L-Valine. L-Valine + 2-Oxoglutarate <=> 3-Methyl-2-oxobutanoic acid + L-Glutamate (R01214, EC 2.6.1.42). Catalysed by branched-chain amino acid aminotransferase: BST96_07080.
6) New starting compound: 2-Oxobutanoate => (S)-2-Aceto-2-hydroxybutanoate. Pyruvate + 2-Oxobutanoate <=> (S)-2-Aceto-2-hydroxybutanoate + CO2 (R08648, EC 2.2.1.6). Catalysed by acetolactate synthase I/II/III large subunit: BST96_01065, BST96_04355, BST96_19795; acetolactate synthase I/III small subunit: BST96_01060.
7) (S)-2-Aceto-2-hydroxybutanoate <=> (R)-3-Hydroxy-3-methyl-2-oxopentanoate (R05069, EC 1.1.1.86). Catalysed by ketol-acid reductoisomerase: BST96_01050.
8) (R)-3-Hydroxy-3-methyl-2-oxopentanoate => (R)-2,3-Dihydroxy-3-methylpentanoate. (R)-2,3-Dihydroxy-3-methylpentanoate + NADP+ <=> (R)-3-Hydroxy-3-methyl-2-oxopentanoate + NADPH + H+ (R05068, EC 1.1.1.86). Catalysed by ketol-acid reductoisomerase: BST96_01050.
9) (R)-2,3-Dihydroxy-3-methylpentanoate => (S)-3-Methyl-2-oxopentanoic acid. (R)-2,3-Dihydroxy-3-methylpentanoate <=> (S)-3-Methyl-2-oxopentanoic acid + H2O (R05070, EC 4.2.1.9). Catalysed by dihydroxy-acid dehydratase: BST96_05795.
10) (S)-3-Methyl-2-oxopentanoic acid <=> L-Isoleucine. L-Isoleucine + 2-Oxoglutarate <=> (S)-3-Methyl-2-oxopentanoic acid + L-Glutamate (R02199, EC 2.6.1.42). Catalysed by branched-chain amino acid aminotransferase: BST96_07080.

Citrate cycle, first carbon oxidation, oxaloacetate => 2-oxoglutarate (module M00010, complete in this genome)
1) Oxaloacetate + Acetyl-CoA => Citrate. Citrate + CoA <=> Acetyl-CoA + H2O + Oxaloacetate (R00351, EC 2.3.3.1). Catalysed by citrate synthase: BST96_19720.
2) Citrate => Isocitrate. Citrate <=> cis-Aconitate + H2O (R01325, EC 4.2.1.3). Catalysed by aconitate hydratase 2 / 2-methylisocitrate dehydratase: BST96_18545. Then: Isocitrate <=> cis-Aconitate + H2O (R01900, EC 4.2.1.3). Catalysed by aconitate hydratase 2 / 2-methylisocitrate dehydratase: BST96_18545. Alternatively: Citrate <=> Isocitrate (R01324, EC 4.2.1.3). Catalysed by aconitate hydratase 2 / 2-methylisocitrate dehydratase: BST96_18545.
3) Isocitrate => 2-Oxoglutarate. Isocitrate + NADP+ <=> Oxalosuccinate + NADPH + H+ (R01899, EC 1.1.1.42). Catalysed by isocitrate dehydrogenase: BST96_17745, BST96_17750. Then: Oxalosuccinate <=> 2-Oxoglutarate + CO2 (R00268, EC 1.1.1.42). Catalysed by isocitrate dehydrogenase: BST96_17745, BST96_17750. Alternatively: Isocitrate + NADP+ <=> 2-Oxoglutarate + CO2 + NADPH + H+ (R00267, EC 1.1.1.42). Catalysed by isocitrate dehydrogenase: BST96_17745, BST96_17750.

Leucine biosynthesis, 2-oxoisovalerate => 2-oxoisocaproate (module M00432, complete in this genome)
1) 3-Methyl-2-oxobutanoic acid + Acetyl-CoA => alpha-Isopropylmalate. alpha-Isopropylmalate + CoA <=> Acetyl-CoA + 3-Methyl-2-oxobutanoic acid + H2O (R01213, EC 2.3.3.13). Catalysed by 2-isopropylmalate synthase: BST96_00980, BST96_18895.
2) alpha-Isopropylmalate => (2R,3S)-3-Isopropylmalate. alpha-Isopropylmalate <=> 2-Isopropylmaleate + H2O (R03968, EC 4.2.1.33). Catalysed by 3-isopropylmalate/(R)-2-methylmalate dehydratase large subunit: BST96_04010, BST96_18635; 3-isopropylmalate/(R)-2-methylmalate dehydratase small subunit: BST96_04015, BST96_18630. Then: (2R,3S)-3-Isopropylmalate <=> 2-Isopropylmaleate + H2O (R04001, EC 4.2.1.33). Catalysed by 3-isopropylmalate/(R)-2-methylmalate dehydratase large subunit: BST96_04010, BST96_18635; 3-isopropylmalate/(R)-2-methylmalate dehydratase small subunit: BST96_04015, BST96_18630.
3) (2R,3S)-3-Isopropylmalate => 4-Methyl-2-oxopentanoate. (2R,3S)-3-Isopropylmalate + NAD+ <=> (2S)-2-Isopropyl-3-oxosuccinate + NADH + H+ (R04426, EC 1.1.1.85). Catalysed by 3-isopropylmalate dehydrogenase: BST96_18625. Then: 4-Methyl-2-oxopentanoate + CO2 <=> (2S)-2-Isopropyl-3-oxosuccinate (R01652). Non-enzymatic.

Ornithine biosynthesis, glutamate => ornithine (module M00028, partly present)
1) L-Glutamate => N-Acetyl-L-glutamate. Acetyl-CoA + L-Glutamate <=> CoA + N-Acetyl-L-glutamate (R00259, EC 2.3.1.1). Catalysed by glutamate N-acetyltransferase / amino-acid N-acetyltransferase: BST96_11710; amino-acid N-acetyltransferase: BST96_07110.
2) N-Acetyl-L-glutamate => N-Acetyl-L-glutamate 5-phosphate. ATP + N-Acetyl-L-glutamate <=> ADP + N-Acetyl-L-glutamate 5-phosphate (R02649, EC 2.7.2.8). Catalysed by acetylglutamate kinase: BST96_08590.
3) N-Acetyl-L-glutamate 5-phosphate => N-Acetyl-L-glutamate 5-semialdehyde. Reaction R03443. No gene is listed for this step.
4) N-Acetyl-L-glutamate 5-semialdehyde => N-Acetylornithine. N-Acetylornithine + 2-Oxoglutarate <=> N-Acetyl-L-glutamate 5-semialdehyde + L-Glutamate (R02283, EC 2.6.1.11). Catalysed by acetylornithine/N-succinyldiaminopimelate aminotransferase: BST96_10755.
5) N-Acetylornithine => L-Ornithine. N-Acetylornithine + H2O <=> Acetate + L-Ornithine (R00669, EC 3.5.1.16). Catalysed by acetylornithine deacetylase: BST96_07105. Alternatively: N-Acetylornithine + L-Glutamate <=> L-Ornithine + N-Acetyl-L-glutamate (R02282, EC 2.3.1.35). Catalysed by glutamate N-acetyltransferase / amino-acid N-acetyltransferase: BST96_11710.

Isoleucine biosynthesis, pyruvate => 2-oxobutanoate (module M00535, partly present)
1) Pyruvate => (R)-2-Methylmalate. Reaction R07399. No gene is listed for this step.
2) (R)-2-Methylmalate => 2-Methylmaleate. (R)-2-Methylmalate <=> 2-Methylmaleate + H2O (R03896, EC 4.2.1.35). Catalysed by 3-isopropylmalate/(R)-2-methylmalate dehydratase large subunit: BST96_04010, BST96_18635; 3-isopropylmalate/(R)-2-methylmalate dehydratase small subunit: BST96_04015, BST96_18630.
3) 2-Methylmaleate => D-erythro-3-Methylmalate. 2-Methylmaleate + H2O <=> D-erythro-3-Methylmalate (R03898, EC 4.2.1.35). Catalysed by 3-isopropylmalate/(R)-2-methylmalate dehydratase large subunit: BST96_04010, BST96_18635; 3-isopropylmalate/(R)-2-methylmalate dehydratase small subunit: BST96_04015, BST96_18630.
4) D-erythro-3-Methylmalate => 2-Oxobutanoate. 2-Oxobutanoate + CO2 + NADH + H+ <=> D-erythro-3-Methylmalate + NAD+ (R00994, EC 1.1.1.85). Catalysed by 3-isopropylmalate dehydrogenase: BST96_18625.

Further reactions
  L-Aspartate => 4-Phospho-L-aspartate. ATP + L-Aspartate <=> ADP + 4-Phospho-L-aspartate (R00480, EC 2.7.2.4). Catalysed by aspartate kinase: BST96_12165.
  4-Phospho-L-aspartate => L-Aspartate 4-semialdehyde. L-Aspartate 4-semialdehyde + Orthophosphate + NADP+ <=> 4-Phospho-L-aspartate + NADPH + H+ (R02291, EC 1.2.1.11). Catalysed by aspartate-semialdehyde dehydrogenase: BST96_18620.
  2-Oxoglutarate <=> L-Glutamate. L-Alanine + 2-Oxoglutarate <=> Pyruvate + L-Glutamate (R00258, EC 2.6.1.2). Catalysed by alanine-synthesizing transaminase: BST96_18375.
  Links 2-Oxoglutarate + L-Phenylalanine and L-Glutamate + Phenylpyruvate. L-Phenylalanine + 2-Oxoglutarate <=> Phenylpyruvate + L-Glutamate (R00694, EC 2.6.1.1). Catalysed by aspartate aminotransferase: BST96_07795; aspartate aminotransferase: BST96_14690.
  Links 2-Oxoglutarate + L-Tyrosine and L-Glutamate + 3-(4-Hydroxyphenyl)pyruvate. L-Tyrosine + 2-Oxoglutarate <=> 3-(4-Hydroxyphenyl)pyruvate + L-Glutamate (R00734, EC 2.6.1.1). Catalysed by aspartate aminotransferase: BST96_07795; aspartate aminotransferase: BST96_14690.
  2-Oxoglutarate => Succinyl-CoA. 2 Reduced ferredoxin + Succinyl-CoA + CO2 + 2 H+ <=> 2 Oxidized ferredoxin + 2-Oxoglutarate + CoA (R01197, EC 1.2.7.11, 1.2.7.3). Catalysed by 2-oxoglutarate/2-oxoacid ferredoxin oxidoreductase subunit alpha: BST96_15835; 2-oxoglutarate/2-oxoacid ferredoxin oxidoreductase subunit beta: BST96_15840.
  2-Oxoglutarate => Succinyl-CoA. 2-Oxoglutarate + CoA + NAD+ <=> Succinyl-CoA + CO2 + NADH + H+ (R08549, EC 1.2.1.105). Catalysed by 2-oxoglutarate dehydrogenase E1 component: BST96_19695; dihydrolipoyl dehydrogenase: BST96_16930, BST96_19685; 2-oxoglutarate dehydrogenase E2 component (dihydrolipoamide succinyltransferase): BST96_19690.
  2-Oxoadipate => Glutaryl-CoA. 2-Oxoadipate + CoA + NAD+ <=> Glutaryl-CoA + CO2 + NADH + H+ (R01933, EC 1.2.1.-). Catalysed by dihydrolipoyl dehydrogenase: BST96_16930, BST96_19685; 2-oxoglutarate dehydrogenase E2 component (dihydrolipoamide succinyltransferase): BST96_19690.
  Pyruvate => Acetyl-CoA. Pyruvate + CoA + NAD+ <=> Acetyl-CoA + CO2 + NADH + H+ (R00209, EC 1.2.1.104). Catalysed by pyruvate dehydrogenase E1 component: BST96_04495, BST96_15075; dihydrolipoyl dehydrogenase: BST96_16930, BST96_19685; pyruvate dehydrogenase E2 component (dihydrolipoyllysine-residue acetyltransferase): BST96_15080, BST96_16925.
  Pyruvate => Acetyl-CoA. 2 Reduced ferredoxin + Acetyl-CoA + CO2 + 2 H+ <=> 2 Oxidized ferredoxin + Pyruvate + CoA (R01196, EC 1.2.7.11). Catalysed by 2-oxoglutarate/2-oxoacid ferredoxin oxidoreductase subunit alpha: BST96_15835; 2-oxoglutarate/2-oxoacid ferredoxin oxidoreductase subunit beta: BST96_15840.
  3-Methyl-2-oxobutanoic acid => 2-Methylpropanoyl-CoA. 3-Methyl-2-oxobutanoic acid + CoA + NAD+ <=> 2-Methylpropanoyl-CoA + CO2 + NADH + H+ (R01210, EC 1.2.1.25). Catalysed by dihydrolipoyl dehydrogenase: BST96_16930, BST96_19685.
  2-Oxobutanoate <=> (S)-2-Aminobutanoate. (S)-2-Aminobutanoate + 2-Oxoglutarate <=> 2-Oxobutanoate + L-Glutamate (R10991, EC 2.6.1.42). Catalysed by branched-chain amino acid aminotransferase: BST96_07080.
  (S)-3-Methyl-2-oxopentanoic acid => (S)-2-Methylbutanoyl-CoA. (S)-3-Methyl-2-oxopentanoic acid + CoA + NAD+ <=> (S)-2-Methylbutanoyl-CoA + CO2 + NADH + H+ (R03171, EC 1.2.1.25). Catalysed by dihydrolipoyl dehydrogenase: BST96_16930, BST96_19685.
  Oxaloacetate <=> L-Aspartate. L-Aspartate + 2-Oxoglutarate <=> Oxaloacetate + L-Glutamate (R00355, EC 2.6.1.1). Catalysed by aspartate aminotransferase: BST96_07795; aspartate aminotransferase: BST96_14690.
  alpha-Isopropylmalate => (2R,3S)-3-Isopropylmalate. (2R,3S)-3-Isopropylmalate <=> alpha-Isopropylmalate (R10170, EC 4.2.1.33). Catalysed by 3-isopropylmalate/(R)-2-methylmalate dehydratase large subunit: BST96_04010, BST96_18635; 3-isopropylmalate/(R)-2-methylmalate dehydratase small subunit: BST96_04015, BST96_18630.
  (2R,3S)-3-Isopropylmalate => 4-Methyl-2-oxopentanoate. (2R,3S)-3-Isopropylmalate + NAD+ <=> 4-Methyl-2-oxopentanoate + CO2 + NADH + H+ (R10052, EC 1.1.1.85). Catalysed by 3-isopropylmalate dehydrogenase: BST96_18625.
  4-Methyl-2-oxopentanoate <=> L-Leucine. L-Leucine + 2-Oxoglutarate <=> 4-Methyl-2-oxopentanoate + L-Glutamate (R01090, EC 2.6.1.42). Catalysed by branched-chain amino acid aminotransferase: BST96_07080.
  4-Methyl-2-oxopentanoate => 3-Methylbutanoyl-CoA. 4-Methyl-2-oxopentanoate + CoA + NAD+ <=> 3-Methylbutanoyl-CoA + CO2 + NADH + H+ (R01651, EC 1.2.1.25). Catalysed by dihydrolipoyl dehydrogenase: BST96_16930, BST96_19685.
  L-Alanine <=> Pyruvate. L-Alanine + Glyoxylate <=> Pyruvate + Glycine (R00369, EC 2.6.1.44). Catalysed by alanine-glyoxylate transaminase / serine-glyoxylate transaminase / serine-pyruvate transaminase: BST96_09545, BST96_11770.
  2-(2'-Methylthio)ethylmalic acid <=> 3-(2'-Methylthio)ethylmalic acid (R08620, EC 4.2.1.170). Catalysed by 3-isopropylmalate/(R)-2-methylmalate dehydratase large subunit: BST96_04010, BST96_18635.
  Links 2-Oxo-5-methylthiopentanoic acid and Homomethionine. 2-Oxo-5-methylthiopentanoic acid + L-Amino acid <=> Homomethionine + 2-Oxo acid (R08622, EC 2.6.1.-). Catalysed by branched-chain amino acid aminotransferase: BST96_07080.
  2-(3'-Methylthio)propylmalic acid <=> 3-(3'-Methylthio)propylmalic acid (R08624, EC 4.2.1.170). Catalysed by 3-isopropylmalate/(R)-2-methylmalate dehydratase large subunit: BST96_04010, BST96_18635.
  Links 2-Oxo-6-methylthiohexanoic acid and Dihomomethionine. 2-Oxo-6-methylthiohexanoic acid + L-Amino acid <=> Dihomomethionine + 2-Oxo acid (R08626, EC 2.6.1.-). Catalysed by branched-chain amino acid aminotransferase: BST96_07080.
  2-(4'-Methylthio)butylmalic acid <=> 3-(4'-Methylthio)butylmalic acid (R08628, EC 4.2.1.170). Catalysed by 3-isopropylmalate/(R)-2-methylmalate dehydratase large subunit: BST96_04010, BST96_18635.
  2-(5'-Methylthio)pentylmalic acid <=> 3-(5'-Methylthio)pentylmalic acid (R08634, EC 4.2.1.170). Catalysed by 3-isopropylmalate/(R)-2-methylmalate dehydratase large subunit: BST96_04010, BST96_18635.
  2-(6'-Methylthio)hexylmalic acid <=> 3-(6'-Methylthio)hexylmalic acid (R08641, EC 4.2.1.170). Catalysed by 3-isopropylmalate/(R)-2-methylmalate dehydratase large subunit: BST96_04010, BST96_18635.
  2-(7'-Methylthio)heptylmalic acid <=> 3-(7'-Methylthio)heptylmalic acid (R08645, EC 4.2.1.170). Catalysed by 3-isopropylmalate/(R)-2-methylmalate dehydratase large subunit: BST96_04010, BST96_18635.

Modules complete in this genome
  Valine/isoleucine biosynthesis, pyruvate => valine / 2-oxobutanoate => isoleucine (M00019)
  Citrate cycle, first carbon oxidation, oxaloacetate => 2-oxoglutarate (M00010)
  Citrate cycle, second carbon oxidation, 2-oxoglutarate => oxaloacetate (M00011)
  Leucine biosynthesis, 2-oxoisovalerate => 2-oxoisocaproate (M00432)
  Pyruvate oxidation, pyruvate => acetyl-CoA (M00307)

Related pathways
  Citrate cycle (TCA cycle); Arginine biosynthesis; Alanine, aspartate and glutamate metabolism; Glycine, serine and threonine metabolism; Cysteine and methionine metabolism; Valine, leucine and isoleucine biosynthesis; Lysine biosynthesis; Lysine degradation; Pyruvate metabolism; Propanoate metabolism; Methane metabolism
